One subsystem of phaeogem Phytophthora infestans, a genome-scale metabolic model of Phytophthora infestans: 4 reactions and 20 genes.

1. Carbon-dioxide:L-glutamine amido-ligase (ADP-forming,
   2 ATP + L-glutamine + hydrogencarbonate + H2O -> L-glutamate + carbamoyl phosphate + 2 ADP + phosphate + 2 H+  (cytosol)
   Genes: (PITG_10454T0 and PITG_10452T0) or (PITG_03098T0) or (PITG_06979T0) or (PITG_15998T0) or (PITG_01138T0) or (PITG_03098T0 and PITG_06031T0) or (PITG_01137T0) or (PITG_06032T0)

2. Carbamoyl-phosphate:L-ornithine carbamoyltransferase
   L-ornithine + carbamoyl phosphate <-> H+ + L-citrulline + phosphate  (cytosol)
   Genes: (predicted_SPRG_03863T0_vs_supercont1.26) or (predicted_Ecto_sp1_M_contig565_13438_1_vs_supercont1.26) or (predicted_F_mitchelliae_contig1076_622_1_vs_supercont1.26) or (predicted_Ecto_sp2_M_contig61_12902_1_vs_supercont1.26) or (predicted_S_rigidula_F_contig14204_1_2_vs_supercont1.26) or (predicted_S_fusiforme_g1101_t1_vs_supercont1.26) or (predicted_FRACYDRAFT_268473_vs_supercont1.26) or (predicted_PYU1_T011673_vs_supercont1.26)

3. L-Citrulline:L-aspartate ligase (AMP-forming)
   L-aspartate + L-citrulline + ATP -> H+ + L-arginino-succinate + diphosphate + AMP  (cytosol)
   Genes: PITG_05374T0

4. N-(L-Argininosuccinate) arginie-lyase
   L-arginino-succinate <-> L-arginine + fumarate  (cytosol)
   Genes: (PITG_17786T0) or (PITG_12471T0)

Genes: PITG_17786T0, PITG_12471T0, PITG_05374T0, PITG_10454T0, PITG_10452T0, PITG_03098T0, PITG_06979T0, PITG_15998T0, PITG_01138T0, PITG_06031T0, PITG_01137T0, PITG_06032T0, predicted_SPRG_03863T0_vs_supercont1.26, predicted_Ecto_sp1_M_contig565_13438_1_vs_supercont1.26, predicted_F_mitchelliae_contig1076_622_1_vs_supercont1.26, predicted_Ecto_sp2_M_contig61_12902_1_vs_supercont1.26, predicted_S_rigidula_F_contig14204_1_2_vs_supercont1.26, predicted_S_fusiforme_g1101_t1_vs_supercont1.26, predicted_FRACYDRAFT_268473_vs_supercont1.26, predicted_PYU1_T011673_vs_supercont1.26

Subsystem: L-arginine biosynthesis IV (archaebacteria)